One subsystem of Path2Models BMID000000141639, a genome-scale metabolic model of Sphaerochaeta globosa (strain ATCC BAA-1886 / DSM 22777 / Buddy): 3 reactions and 2 genes.
The model assigns no subsystems; reactions are grouped by the KEGG pathway of their KEGG reaction, so a group may be only a fragment of its pathway. Arrows are two-way because the pipeline did not curate directions.

1. L-Valine:2-oxoglutarate aminotransferase, EC 2.6.1.42, 2.6.1.6
   3-methyl-2-oxobutanoate + L-glutamate <-> L-valine zwitterion + 2-oxoglutarate  (intracellular)
   Genes: SpiBuddy_0368 or SpiBuddy_1024

2. L-Isoleucine:2-oxoglutarate aminotransferase, EC 2.6.1.42, 2.6.1.67
   2-oxoglutarate + L-isoleucine zwitterion <-> (S)-3-methyl-2-oxovalerate + L-glutamate  (intracellular)
   Genes: SpiBuddy_0368 or SpiBuddy_1024

3. L-Leucine:2-oxoglutarate aminotransferase, EC 2.6.1.42, 2.6.1.6, 2.6.1.67
   4-methyl-2-oxopentanoate + L-glutamate <-> L-leucine zwitterion + 2-oxoglutarate  (intracellular)
   Genes: SpiBuddy_0368 or SpiBuddy_1024

Genes: SpiBuddy_0368, SpiBuddy_1024

Subsystem: Glucosinolate biosynthesis